One subsystem of EMBL GEMs Neisseria sicca FDAARGOS 260, a genome-scale metabolic model of Neisseria sicca FDAARGOS 260: 4 reactions and 4 genes.
The model file names no subsystems; reactions are grouped by the subsystem or pathway that their identifiers have in BiGG, VMH, KEGG or MetaCyc, so a group may be only a fragment of its pathway.

1. Acyl Carrier Protein Synthase, EC 3.6.1.-
   CoA + H2O -> 2 H+ + Pantetheine 4'-phosphate + Adenosine 3',5'-bisphosphate  (cytosol)
   Genes: WP_045072768.1

2. Phosphopantothenate-cysteine ligase, EC 6.3.2.5
   D-4'-Phosphopantothenate + CTP + L-Cysteine -> N-((R)-4-Phosphopantothenoyl)-L-cysteine + CDP + H+ + Phosphate  (cytosol)
   Genes: WP_080613761.1

3. Oxygen Independent coproporphyrinogen-III oxidase
   2 S-Adenosyl-L-methionine + Coproporphyrinogen III + 2 NADPH + 2 Ferredoxin (oxidized form 4:2) -> 2 CO2 + 2 5'-Deoxyadenosine + 2 H+ + 2 L-Methionine + 2 NADP+ + Protoporphyrinogen IX + 2 Ferredoxin (reduced form 4:2)  (cytosol)
   Genes: WP_080613637.1

4. 2C-methyl-D-erythritol 2,4 cyclodiphosphate dehydratase
   2-C-methyl-D-erythritol 2,4-cyclodiphosphate + H+ + Ferredoxin (reduced form 4:2) -> 1-hydroxy-2-methyl-2-(E)-butenyl 4-diphosphate + H2O + Ferredoxin (oxidized form 4:2)  (cytosol)
   Genes: WP_080613939.1

Subsystem: Vitamins and Cofactor Biosynthesis